Nucleotide excision repair - Streptomyces sp. S1D4-11
KEGG pathway stsd03420
Organism: Streptomyces sp. S1D4-11 (Prokaryotes > Bacteria > Actinomycetota > Streptomyces)
Derived from the reference map by orthology, which does not show that the pathway is active here.
Class: Genetic Information Processing > Replication and repair

Genes
* uvrA (HEP87_15605): (GenBank) excinuclease ABC subunit UvrA [K03701]
* uvrB (HEP87_15665): (GenBank) excinuclease ABC subunit UvrB [K03702]
* uvrC (HEP87_15580): (GenBank) excinuclease ABC subunit UvrC [K03703]
* pcrA (HEP87_32260): (GenBank) DNA helicase PcrA [K03657; EC 5.6.2.4]
* HEP87_34470: ATP-dependent DNA helicase UvrD2 [K03657; EC 5.6.2.4]
* polA (HEP87_15930): (GenBank) DNA polymerase I [K02335; EC 2.7.7.7]
* ligA (HEP87_36130): (GenBank) NAD-dependent DNA ligase LigA [K01972; EC 6.5.1.2]
* HEP87_25070: DNA repair helicase XPB [K10843; EC 5.6.2.4]
